model (MSBIDynamics/HMPV-Host-VBOF): Pyrimidine metabolism
Organism: Homo sapiens
5 reactions and 3 genes.
The model file names no subsystems; reactions are grouped by the subsystem or pathway that their identifiers have in BiGG, VMH, KEGG or MetaCyc, so a group may be only a fragment of its pathway.

1. DCMP deaminase, EC 3.5.4.12
   DCMP + H2O + H+ ⇌ DUMP + Ammonium  (cytosol)
   Genes: DCTD

2. Deoxyuridine kinase (ATP:Deoxyuridine), mitochondrial, EC 2.7.1.145, 2.7.1.21
   ATP + Deoxyuridine → ADP + DUMP + H+  (mitochondria)
   Genes: TK2

3. DUTP diphosphatase, EC 3.6.1.-, 3.6.1.23, 3.6.1.9
   DUTP + H2O → DUMP + H+ + Diphosphate  (mitochondria)
   Genes: DUT

4. DUTP diphosphatase, nuclear, EC 3.6.1.-, 3.6.1.23, 3.6.1.9
   DUTP + H2O → DUMP + H+ + Diphosphate  (nucleus)
   Genes: DUT

5. Thymidine kinase (ATP:thymidine), EC 2.7.1.145, 2.7.1.21
   ATP + Thymidine → ADP + DTMP + H+  (mitochondria)
   Genes: TK2